L_lactis_3A (DriesClose/Validation-PaRMMoSaHN): sucrose degradation III (sucrose invertase)
Organism: an organism or community that the file does not name
12 reactions and 6 genes.

1. sucrose glucohydrolase, EC 3.2.1.26, 3.2.1.48
   H2O + Sucrose => D-Glucose + D-Fructose  (cytosol)
   Genes: EABAIN_03515 or EABAIN_03845

2. ATP:D-glucose 6-phosphotransferase, EC 2.7.1.1, 2.7.1.2
   D-Glucose + ATP => H+ + ADP + D-glucose-6-phosphate  (cytosol)
   Genes: EABAIN_11245

3. D-glucose-6-phosphate aldose-ketose-isomerase, EC 5.3.1.9
   D-glucose-6-phosphate <=> D-fructose-6-phosphate  (cytosol)
   Genes: EABAIN_11900

4. beta-D-Glucose 6-phosphate ketol-isomerase, EC 5.3.1.9
   beta-D-Glucose 6-phosphate <=> D-fructose-6-phosphate  (cytosol)
   Genes: EABAIN_11900

5. alpha-D-Glucose 6-phosphate ketol-isomerase, EC 5.3.1.9
   D-glucose-6-phosphate <=> beta-D-Glucose 6-phosphate  (cytosol)
   Genes: EABAIN_11900

6. ATP:D-fructose 6-phosphotransferase, EC 2.7.1.4
   ATP + D-Fructose => H+ + ADP + D-fructose-6-phosphate  (cytosol)
   Genes: EABAIN_03525 or EABAIN_07665

7. ATP:D-fructose 6-phosphotransferase, EC 2.7.1.4
   ATP + D-Fructose => H+ + ADP + 6-O-phosphonato-beta-D-fructofuranose  (cytosol)
   Genes: EABAIN_03525 or EABAIN_07665

8. alpha-D-Glucose 6-phosphate ketol-isomerase, EC 5.3.1.9
   6-O-phosphonato-alpha-D-glucopyranose <=> 6-O-phosphonato-beta-D-fructofuranose  (cytosol)
   Genes: EABAIN_11900

9. ATP:beta-D-glucose 6-phosphotransferase, EC 2.7.1.1, 2.7.1.2
   beta-D-Glucose + ATP => H+ + ADP + beta-D-Glucose 6-phosphate  (cytosol)
   Genes: EABAIN_11245

10. sucrose alpha-glucohydrolase, EC 3.2.1.26, 3.2.1.48
   H2O + Sucrose => ALPHA-D-GLUCOSE + FRUCTOSE  (cytosol)
   Genes: EABAIN_03515

11. ATP:alpha-D-glucose 6-phosphotransferase, EC 2.7.1.1, 2.7.1.2
   ATP + ALPHA-D-GLUCOSE => H+ + ADP + 6-O-phosphonato-alpha-D-glucopyranose  (cytosol)
   Genes: EABAIN_11245

12. ATP:D-fructose 6-phosphotransferase, EC 2.7.1.4
   ATP + FRUCTOSE => H+ + ADP + 6-O-phosphonato-beta-D-fructofuranose  (cytosol)
   Genes: EABAIN_03525 or EABAIN_07665